Exchange and demand reactions in Nitrobacter winogradskyi Nb-255
Subsystem of KBase model GCF_000012725.1, a genome-scale metabolic model of Nitrobacter winogradskyi Nb-255. It holds 44 reactions.

Boundary reactions, extracellular space, leaves the system: CO2; Vitamin B12r; ethanesulfonate; Isethionate; methanesulfonate; L-Isoleucine; Hg2+; MOPS; Sulfoacetate; hexanesulfonate; butanesulfonate; Taurine; L-Leucine; Spermidine; H2S2O3; L-Valine; L-Cysteate; Cd2+; Cbl; PPi; Putrescine; Pb; Vitamin B12.
Boundary reactions, extracellular space, both ways: Fe2+; Co2+; Zn2+; Mg; Mn2+; Cl-; fe3; D-Glucose; NH3; Na+; Phosphate; Ca2+; K+; O2; H+; H2O; Cu2+; Sulfate.
Boundary reactions, cytosol, leaves the system: glycogen(n-1); S-Adenosyl-4-methylthio-2-oxobutanoate; Biomass.